Fatty acid synthesis in Ruminococcaceae nov ERR2230068
Subsystem of AGORA2 Ruminococcaceae nov ERR2230068, a genome-scale metabolic model of Ruminococcaceae nov ERR2230068, version 2.01. It holds 89 reactions and 6 genes.

1. 3-oxoacyl-[acyl-carrier-protein] synthase (n-C10:0) (3OAS100), EC 2.3.1.41
   proton + Malonyl-[acyl-carrier protein] + Octanoyl-ACP (n-C8:0ACP) → 3-Oxodecanoyl-[acyl-carrier protein] + acyl carrier protein + Carbon dioxide  (cytosol)
   Genes: ERR2230068.contigs.RAST.CDS.2930 and ERR2230068.contigs.RAST.CDS.2934
   MetaNetX MNXR81380

2. 3-oxoacyl-[acyl-carrier-protein] reductase (n-C10:0) (3OAR100), EC 1.1.1.100
   3-Oxodecanoyl-[acyl-carrier protein] + proton + Nicotinamide adenine dinucleotide phosphate - reduced ⇌ (R)-3-Hydroxydecanoyl-[acyl-carrier protein] + Nicotinamide adenine dinucleotide phosphate  (cytosol)
   Genes: ERR2230068.contigs.RAST.CDS.2726 or ERR2230068.contigs.RAST.CDS.2933
   MetaNetX MNXR68183

3. 10-methyl-undecanoyl-ACPmalonyl-[acyl-carrier-protein] C-acyltransferase (decarboxylating) (3OAS10M11), EC 2.3.1.41
   10-methyl-undecanoyl-ACP + proton + Malonyl-[acyl-carrier protein] → 12-methyl-3-oxo-tridecanoyl-ACP + acyl carrier protein + Carbon dioxide  (cytosol)
   Genes: ERR2230068.contigs.RAST.CDS.2934 and ERR2230068.contigs.RAST.CDS.2930
   MetaNetX MNXR47572

4. 12-methyl-3-oxo-tridecanoyl-ACPNADP+ oxidoreductase (3OAR12M13), EC 1.1.1.100
   12-methyl-3-oxo-tridecanoyl-ACP + proton + Nicotinamide adenine dinucleotide phosphate - reduced ⇌ 12-methyl-3-hydroxy-tridecanoyl-ACP + Nicotinamide adenine dinucleotide phosphate  (cytosol)
   Genes: ERR2230068.contigs.RAST.CDS.2933 or ERR2230068.contigs.RAST.CDS.2726
   MetaNetX MNXR27700

5. 3-oxoacyl-[acyl-carrier-protein] synthase (n-C12:0) (3OAS120), EC 2.3.1.41
   Decanoyl-ACP (n-C10:0ACP) + proton + Malonyl-[acyl-carrier protein] → 3-Oxododecanoyl-[acyl-carrier protein] + acyl carrier protein + Carbon dioxide  (cytosol)
   Genes: ERR2230068.contigs.RAST.CDS.2934 and ERR2230068.contigs.RAST.CDS.2930
   MetaNetX MNXR81381

6. 3-oxoacyl-[acyl-carrier-protein] reductase (n-C12:0) (3OAR120), EC 1.1.1.100
   3-Oxododecanoyl-[acyl-carrier protein] + proton + Nicotinamide adenine dinucleotide phosphate - reduced ⇌ (R)-3-Hydroxydodecanoyl-[acyl-carrier protein] + Nicotinamide adenine dinucleotide phosphate  (cytosol)
   Genes: ERR2230068.contigs.RAST.CDS.2933 or ERR2230068.contigs.RAST.CDS.2726
   MetaNetX MNXR68184

7. 12-methyl-tridecanoyl-ACPmalonyl-[acyl-carrier-protein] C-acyltransferase (decarboxylating) (3OAS12M13), EC 2.3.1.41
   12-methyl-tridecanoyl-ACP + proton + Malonyl-[acyl-carrier protein] → 14-methyl-3-oxo-pentadecanoyl-ACP + acyl carrier protein + Carbon dioxide  (cytosol)
   Genes: ERR2230068.contigs.RAST.CDS.2930 and ERR2230068.contigs.RAST.CDS.2934
   MetaNetX MNXR47573

8. 14-methyl-3-oxo-pentadecanoyl-ACPNADP+ oxidoreductase (3OAR14M15), EC 1.1.1.100
   14-methyl-3-oxo-pentadecanoyl-ACP + proton + Nicotinamide adenine dinucleotide phosphate - reduced ⇌ 14-methyl-3-hydroxy-pentadecanoyl-ACP + Nicotinamide adenine dinucleotide phosphate  (cytosol)
   Genes: ERR2230068.contigs.RAST.CDS.2933 or ERR2230068.contigs.RAST.CDS.2726
   MetaNetX MNXR27704

9. 3-oxoacyl-[acyl-carrier-protein] synthase (n-C14:0) (3OAS140), EC 2.3.1.41
   Dodecanoyl-ACP (n-C12:0ACP) + proton + Malonyl-[acyl-carrier protein] → 3-Oxotetradecanoyl-[acyl-carrier protein] + acyl carrier protein + Carbon dioxide  (cytosol)
   Genes: ERR2230068.contigs.RAST.CDS.2930 and ERR2230068.contigs.RAST.CDS.2934
   MetaNetX MNXR81382

10. 3-oxoacyl-[acyl-carrier-protein] reductase (n-C14:0) (3OAR140), EC 1.1.1.100
   3-Oxotetradecanoyl-[acyl-carrier protein] + proton + Nicotinamide adenine dinucleotide phosphate - reduced ⇌ (R)-3-Hydroxytetradecanoyl-[acyl-carrier protein] + Nicotinamide adenine dinucleotide phosphate  (cytosol)
   Genes: ERR2230068.contigs.RAST.CDS.2933 or ERR2230068.contigs.RAST.CDS.2726
   MetaNetX MNXR68185

11. 3-oxoacyl-[acyl-carrier-protein] synthase (n-C16:0) (3OAS160), EC 2.3.1.41
   proton + Malonyl-[acyl-carrier protein] + Myristoyl-ACP (n-C14:0ACP) → 3-Oxohexadecanoyl-[acyl-carrier protein] + acyl carrier protein + Carbon dioxide  (cytosol)
   Genes: ERR2230068.contigs.RAST.CDS.2930 and ERR2230068.contigs.RAST.CDS.2934
   MetaNetX MNXR81383

12. 3-oxoacyl-[acyl-carrier-protein] reductase (n-C16:0) (3OAR160), EC 1.1.1.100
   3-Oxohexadecanoyl-[acyl-carrier protein] + proton + Nicotinamide adenine dinucleotide phosphate - reduced ⇌ R-3-hydroxypalmitoyl-[acyl-carrier protein] + Nicotinamide adenine dinucleotide phosphate  (cytosol)
   Genes: ERR2230068.contigs.RAST.CDS.2726 or ERR2230068.contigs.RAST.CDS.2933
   MetaNetX MNXR68186

13. 3-oxoacyl-[acyl-carrier-protein] synthase (n-C18:0) (3OAS180), EC 2.3.1.41
   proton + Malonyl-[acyl-carrier protein] + Palmitoyl-ACP (n-C16:0ACP) → 3-Oxooctadecanoyl-[acyl-carrier protein] + acyl carrier protein + Carbon dioxide  (cytosol)
   Genes: ERR2230068.contigs.RAST.CDS.2930 and ERR2230068.contigs.RAST.CDS.2934
   MetaNetX MNXR79893

14. 3-oxoacyl-[acyl-carrier-protein] reductase (n-C18:0) (3OAR180), EC 1.1.1.100
   3-Oxooctadecanoyl-[acyl-carrier protein] + proton + Nicotinamide adenine dinucleotide phosphate - reduced ⇌ (R)-3-Hydroxyoctadecanoyl-[acyl-carrier protein] + Nicotinamide adenine dinucleotide phosphate  (cytosol)
   Genes: ERR2230068.contigs.RAST.CDS.2726 or ERR2230068.contigs.RAST.CDS.2933
   MetaNetX MNXR27735

15. 2-methylpropionyl-ACPmalonyl-[acyl-carrier-protein] C-acyltransferase (decarboxylating) (3OAS2M3), EC 2.3.1.41
   2-methylpropionyl-ACP,isobutyryl-ACP + proton + Malonyl-[acyl-carrier protein] → 4-methyl-3-oxo-pentanoyl-ACP + acyl carrier protein + Carbon dioxide  (cytosol)
   Genes: ERR2230068.contigs.RAST.CDS.2934 and ERR2230068.contigs.RAST.CDS.2930
   MetaNetX MNXR47568

16. 4-methyl-3-oxo-pentanoyl-ACPNADP+ oxidoreductase (3OAR4M5), EC 1.1.1.100
   4-methyl-3-oxo-pentanoyl-ACP + proton + Nicotinamide adenine dinucleotide phosphate - reduced ⇌ 4-methyl-3-hydroxy-pentanoyl-ACP + Nicotinamide adenine dinucleotide phosphate  (cytosol)
   Genes: ERR2230068.contigs.RAST.CDS.2933 or ERR2230068.contigs.RAST.CDS.2726
   MetaNetX MNXR27684

17. 3-methylbutanoyl-ACPmalonyl-[acyl-carrier-protein] C-acyltransferase (decarboxylating) (3OAS3M4), EC 2.3.1.41
   3-methylbutanoyl-ACP,isovaleryl-ACP + proton + Malonyl-[acyl-carrier protein] → 5-methyl-3-oxo-hexanoyl-ACP + acyl carrier protein + Carbon dioxide  (cytosol)
   Genes: ERR2230068.contigs.RAST.CDS.2930 and ERR2230068.contigs.RAST.CDS.2934
   MetaNetX MNXR47561

18. 5-methyl-3-oxo-hexanoyl-ACPNADP+ oxidoreductase (3OAR5M6), EC 1.1.1.100
   5-methyl-3-oxo-hexanoyl-ACP + proton + Nicotinamide adenine dinucleotide phosphate - reduced ⇌ 5-methyl-3-hydroxy-hexanoyl-ACP + Nicotinamide adenine dinucleotide phosphate  (cytosol)
   Genes: ERR2230068.contigs.RAST.CDS.2726 or ERR2230068.contigs.RAST.CDS.2933
   MetaNetX MNXR27659

19. 5-methyl-3-hydroxy-hexanoyl-ACP hydro-lyase (3HAD5M6), EC 4.2.1.59
   5-methyl-3-hydroxy-hexanoyl-ACP → 5-methyl-trans-hex-2-enoyl-ACP + Water  (cytosol)
   MetaNetX MNXR27660

20. 5-methyl-trans-hex-2-enoyl-ACPNAD+ oxidoreductase (A-specific) (EAR5M6x), EC 1.3.1.9
   5-methyl-trans-hex-2-enoyl-ACP + proton + Nicotinamide adenine dinucleotide - reduced → 5-methyl-hexanoyl-ACP + Nicotinamide adenine dinucleotide  (cytosol)
   MetaNetX MNXR27713

21. 5-methyl-hexanoyl-ACPmalonyl-[acyl-carrier-protein] C-acyltransferase (decarboxylating) (3OAS5M6), EC 2.3.1.41
   5-methyl-hexanoyl-ACP + proton + Malonyl-[acyl-carrier protein] → 7-methyl-3-oxo-octanoyl-ACP + acyl carrier protein + Carbon dioxide  (cytosol)
   Genes: ERR2230068.contigs.RAST.CDS.2930 and ERR2230068.contigs.RAST.CDS.2934
   MetaNetX MNXR47562

22. 7-methyl-3-oxo-octanoyl-ACPNADP+ oxidoreductase (3OAR7M8), EC 1.1.1.100
   7-methyl-3-oxo-octanoyl-ACP + proton + Nicotinamide adenine dinucleotide phosphate - reduced ⇌ 7-methyl-3-hydroxy-octanoyl-ACP + Nicotinamide adenine dinucleotide phosphate  (cytosol)
   Genes: ERR2230068.contigs.RAST.CDS.2726 or ERR2230068.contigs.RAST.CDS.2933
   MetaNetX MNXR27663

23. 7-methyl-3-hydroxy-octanoyl-ACP hydro-lyase (3HAD7M8), EC 4.2.1.59
   7-methyl-3-hydroxy-octanoyl-ACP → 7-methyl-trans-oct-2-enoyl-ACP + Water  (cytosol)
   MetaNetX MNXR27664

24. 7-methyl-trans-oct-2-enoyl-ACPNAD+ oxidoreductase (A-specific) (EAR7M8x), EC 1.3.1.9
   7-methyl-trans-oct-2-enoyl-ACP + proton + Nicotinamide adenine dinucleotide - reduced → 7-methyl-octanoyl-ACP + Nicotinamide adenine dinucleotide  (cytosol)
   MetaNetX MNXR27714

25. 7-methyl-octanoyl-ACPmalonyl-[acyl-carrier-protein] C-acyltransferase (decarboxylating) (3OAS7M8), EC 2.3.1.41
   7-methyl-octanoyl-ACP + proton + Malonyl-[acyl-carrier protein] → 9-methyl-3-oxo-decanoyl-ACP + acyl carrier protein + Carbon dioxide  (cytosol)
   Genes: ERR2230068.contigs.RAST.CDS.2934 and ERR2230068.contigs.RAST.CDS.2930
   MetaNetX MNXR47563

26. 9-methyl-3-oxo-decanoyl-ACPNADP+ oxidoreductase (3OAR9M10), EC 1.1.1.100
   9-methyl-3-oxo-decanoyl-ACP + proton + Nicotinamide adenine dinucleotide phosphate - reduced ⇌ 9-methyl-3-hydroxy-decanoyl-ACP + Nicotinamide adenine dinucleotide phosphate  (cytosol)
   Genes: ERR2230068.contigs.RAST.CDS.2933 or ERR2230068.contigs.RAST.CDS.2726
   MetaNetX MNXR27667

27. 9-methyl-3-hydroxy-decanoyl-ACP hydro-lyase (3HAD9M10), EC 4.2.1.59
   9-methyl-3-hydroxy-decanoyl-ACP → 9-methyl-trans-dec-2-enoyl-ACP + Water  (cytosol)
   MetaNetX MNXR27668

28. 9-methyl-trans-dec-2-enoyl-ACPNAD+ oxidoreductase (A-specific) (EAR9M10x), EC 1.3.1.9
   9-methyl-trans-dec-2-enoyl-ACP + proton + Nicotinamide adenine dinucleotide - reduced → 9-methyl-decanoyl-ACP + Nicotinamide adenine dinucleotide  (cytosol)
   MetaNetX MNXR27715

29. 9-methyl-decanoyl-ACPmalonyl-[acyl-carrier-protein] C-acyltransferase (decarboxylating) (3OAS9M10), EC 2.3.1.41
   9-methyl-decanoyl-ACP + proton + Malonyl-[acyl-carrier protein] → 11-methyl-3-oxo-dodecanoyl-ACP + acyl carrier protein + Carbon dioxide  (cytosol)
   Genes: ERR2230068.contigs.RAST.CDS.2934 and ERR2230068.contigs.RAST.CDS.2930
   MetaNetX MNXR47564

30. 11-methyl-3-oxo-dodecanoyl-ACPNADP+ oxidoreductase (3OAR11M12), EC 1.1.1.100
   11-methyl-3-oxo-dodecanoyl-ACP + proton + Nicotinamide adenine dinucleotide phosphate - reduced ⇌ 11-methyl-3-hydroxy-dodecanoyl-ACP + Nicotinamide adenine dinucleotide phosphate  (cytosol)
   Genes: ERR2230068.contigs.RAST.CDS.2726 or ERR2230068.contigs.RAST.CDS.2933
   MetaNetX MNXR27671

31. 11-methyl-3-hydroxy-dodecanoyl-ACP hydro-lyase (3HAD11M12), EC 4.2.1.59
   11-methyl-3-hydroxy-dodecanoyl-ACP → 11-methyl-trans-dodec-2-enoyl-ACP + Water  (cytosol)
   MetaNetX MNXR27672

32. 11mtddec2eACP[c][e]:nad[c]P+ oxidoreductase (A-specific) (EAR11M12), EC 1.3.1.10
   11-methyl-trans-dodec-2-enoyl-ACP + proton + Nicotinamide adenine dinucleotide phosphate - reduced → 11-methyl-dodecanoyl-ACP + Nicotinamide adenine dinucleotide phosphate  (cytosol)
   MetaNetX MNXR27673

33. 11-methyl-dodecanoyl-ACPmalonyl-[acyl-carrier-protein] C-acyltransferase (decarboxylating) (3OAS11M12), EC 2.3.1.41
   11-methyl-dodecanoyl-ACP + proton + Malonyl-[acyl-carrier protein] → 13-methyl-3-oxo-tetra-decanoyl-ACP + acyl carrier protein + Carbon dioxide  (cytosol)
   Genes: ERR2230068.contigs.RAST.CDS.2930 and ERR2230068.contigs.RAST.CDS.2934
   MetaNetX MNXR47565

34. 13-methyl-3-oxo-tetra-decanoyl-ACPNADP+ oxidoreductase (3OAR13M14), EC 1.1.1.100
   13-methyl-3-oxo-tetra-decanoyl-ACP + proton + Nicotinamide adenine dinucleotide phosphate - reduced ⇌ 13-methyl-3-hydroxy-tetra-decanoyl-ACP + Nicotinamide adenine dinucleotide phosphate  (cytosol)
   Genes: ERR2230068.contigs.RAST.CDS.2726 or ERR2230068.contigs.RAST.CDS.2933
   MetaNetX MNXR27675

35. 13-methyl-3-hydroxy-tetra-decanoyl-ACP hydro-lyase (3HAD13M14), EC 4.2.1.59
   13-methyl-3-hydroxy-tetra-decanoyl-ACP → 13-methyl-trans-tetra-dec-2-enoyl-ACP + Water  (cytosol)
   MetaNetX MNXR27676

36. 13-methyl-trans-tetra-dec-2-enoyl-ACPNAD+ oxidoreductase (A-specific) (EAR13M14x), EC 1.3.1.9
   13-methyl-trans-tetra-dec-2-enoyl-ACP + proton + Nicotinamide adenine dinucleotide - reduced → 13-methyl-tetra-decanoyl-ACP + Nicotinamide adenine dinucleotide  (cytosol)
   MetaNetX MNXR27717

37. 13-methyl-tetra-decanoyl-ACPmalonyl-[acyl-carrier-protein] C-acyltransferase (decarboxylating) (3OAS13M14), EC 2.3.1.41
   13-methyl-tetra-decanoyl-ACP + proton + Malonyl-[acyl-carrier protein] → 15-methyl-3-oxo-hexa-decanoyl-ACP + acyl carrier protein + Carbon dioxide  (cytosol)
   Genes: ERR2230068.contigs.RAST.CDS.2930 and ERR2230068.contigs.RAST.CDS.2934
   MetaNetX MNXR47566

38. 15-methyl-3-oxo-hexa-decanoyl-ACPNADP+ oxidoreductase (3OAR15M16), EC 1.1.1.100
   15-methyl-3-oxo-hexa-decanoyl-ACP + proton + Nicotinamide adenine dinucleotide phosphate - reduced ⇌ 15-methyl-3-hydroxy-hexa-decanoyl-ACP + Nicotinamide adenine dinucleotide phosphate  (cytosol)
   Genes: ERR2230068.contigs.RAST.CDS.2933 or ERR2230068.contigs.RAST.CDS.2726
   MetaNetX MNXR27679

39. 15-methyl-3-hydroxy-hexa-decanoyl-ACP hydro-lyase (3HAD15M16), EC 4.2.1.59
   15-methyl-3-hydroxy-hexa-decanoyl-ACP → 15-methyl-trans-hexa-dec-2-enoyl-ACP + Water  (cytosol)
   MetaNetX MNXR27680

40. 15-methyl-trans-hexa-dec-2-enoyl-ACPNAD+ oxidoreductase (A-specific) (EAR15M16x), EC 1.3.1.9
   15-methyl-trans-hexa-dec-2-enoyl-ACP + proton + Nicotinamide adenine dinucleotide - reduced → 15-methyl-hexa-decanoyl-ACP + Nicotinamide adenine dinucleotide  (cytosol)
   MetaNetX MNXR27718

41. 4-methyl-3-oxo-hexanoyl-ACPmalonyl-[acyl-carrier-protein] C-acyltransferase (decarboxylating) (3OAS4M3O6), EC 2.3.1.41
   2-methylbutanoyl-ACP,2-methylbutyryl-ACP + proton + Malonyl-[acyl-carrier protein] → 4-methyl-3-oxo-hexanoyl-ACP + acyl carrier protein + Carbon dioxide  (cytosol)
   Genes: ERR2230068.contigs.RAST.CDS.2930 and ERR2230068.contigs.RAST.CDS.2934
   MetaNetX MNXR47554

42. 4-methyl-3-oxo-hexanoyl-ACPNADP+ oxidoreductase (3OAR4M6), EC 1.1.1.100
   4-methyl-3-oxo-hexanoyl-ACP + proton + Nicotinamide adenine dinucleotide phosphate - reduced ⇌ 4-methyl-3-hydroxy-hexanoyl-ACP + Nicotinamide adenine dinucleotide phosphate  (cytosol)
   Genes: ERR2230068.contigs.RAST.CDS.2726 or ERR2230068.contigs.RAST.CDS.2933
   MetaNetX MNXR27634

43. 4-methyl-3-hydroxy-hexanoyl-ACP hydro-lyase (3HAD4M6), EC 4.2.1.59
   4-methyl-3-hydroxy-hexanoyl-ACP → 4-methyl-trans-hex-2-enoyl-ACP + Water  (cytosol)
   MetaNetX MNXR27635

44. 4-methyl-trans-hex-2-enoyl-ACPNAD+ oxidoreductase (A-specific) (EAR4M6x), EC 1.3.1.9
   4-methyl-trans-hex-2-enoyl-ACP + proton + Nicotinamide adenine dinucleotide - reduced → 4-methyl-hexanoyl-ACP + Nicotinamide adenine dinucleotide  (cytosol)
   MetaNetX MNXR27707

45. 4-methyl-hexanoyl-ACPmalonyl-[acyl-carrier-protein] C-acyltransferase (decarboxylating) (3OAS4M6), EC 2.3.1.41
   4-methyl-hexanoyl-ACP + proton + Malonyl-[acyl-carrier protein] → 6-methyl-3-oxo-octanoyl-ACP + acyl carrier protein + Carbon dioxide  (cytosol)
   Genes: ERR2230068.contigs.RAST.CDS.2934 and ERR2230068.contigs.RAST.CDS.2930
   MetaNetX MNXR47555

46. 6-methyl-3-oxo-octanoyl-ACPNADP+ oxidoreductase (3OAR6M8), EC 1.1.1.100
   6-methyl-3-oxo-octanoyl-ACP + proton + Nicotinamide adenine dinucleotide phosphate - reduced ⇌ 6-methyl-3-hydroxy-octanoyl-ACP + Nicotinamide adenine dinucleotide phosphate  (cytosol)
   Genes: ERR2230068.contigs.RAST.CDS.2726 or ERR2230068.contigs.RAST.CDS.2933
   MetaNetX MNXR27638

47. 6-methyl-3-hydroxy-octanoyl-ACP hydro-lyase (3HAD6M8), EC 4.2.1.59
   6-methyl-3-hydroxy-octanoyl-ACP → 6-methyl-trans-oct-2-enoyl-ACP + Water  (cytosol)
   MetaNetX MNXR27639

48. 6-methyl-trans-oct-2-enoyl-ACPNAD+ oxidoreductase (A-specific) (EAR6M8x), EC 1.3.1.9
   6-methyl-trans-oct-2-enoyl-ACP + proton + Nicotinamide adenine dinucleotide - reduced → 6-methyl-octanoyl-ACP + Nicotinamide adenine dinucleotide  (cytosol)
   MetaNetX MNXR27708

49. 6-methyl-octanoyl-ACPmalonyl-[acyl-carrier-protein] C-acyltransferase (decarboxylating) (3OAS6M8), EC 2.3.1.41
   6-methyl-octanoyl-ACP + proton + Malonyl-[acyl-carrier protein] → 8-methyl-3-oxo-decanoyl-ACP + acyl carrier protein + Carbon dioxide  (cytosol)
   Genes: ERR2230068.contigs.RAST.CDS.2930 and ERR2230068.contigs.RAST.CDS.2934
   MetaNetX MNXR47556

50. 8-methyl-3-oxo-decanoyl-ACPNADP+ oxidoreductase (3OAR8M10), EC 1.1.1.100
   8-methyl-3-oxo-decanoyl-ACP + proton + Nicotinamide adenine dinucleotide phosphate - reduced ⇌ 8-methyl-3-hydroxy-decanoyl-ACP + Nicotinamide adenine dinucleotide phosphate  (cytosol)
   Genes: ERR2230068.contigs.RAST.CDS.2933 or ERR2230068.contigs.RAST.CDS.2726
   MetaNetX MNXR27642

51. 8-methyl-3-hydroxy-decanoyl-ACP hydro-lyase (3HAD8M10), EC 4.2.1.59
   8-methyl-3-hydroxy-decanoyl-ACP → 8-methyl-trans-dec-2-enoyl-ACP + Water  (cytosol)
   MetaNetX MNXR27643

52. 8-methyl-trans-dec-2-enoyl-ACPNAD+ oxidoreductase (A-specific) (EAR8M10x), EC 1.3.1.9
   8-methyl-trans-dec-2-enoyl-ACP + proton + Nicotinamide adenine dinucleotide - reduced → 8-methyl-decanoyl-ACP + Nicotinamide adenine dinucleotide  (cytosol)
   MetaNetX MNXR27709

53. 8-methyl-decanoyl-ACPmalonyl-[acyl-carrier-protein] C-acyltransferase (decarboxylating) (3OAS8M10), EC 2.3.1.41
   8-methyl-decanoyl-ACP + proton + Malonyl-[acyl-carrier protein] → 10-methyl-3-oxo-dodecanoyl-ACP + acyl carrier protein + Carbon dioxide  (cytosol)
   Genes: ERR2230068.contigs.RAST.CDS.2934 and ERR2230068.contigs.RAST.CDS.2930
   MetaNetX MNXR47557

54. 10-methyl-3-oxo-dodecanoyl-ACPNADP+ oxidoreductase (3OAR10M12), EC 1.1.1.100
   10-methyl-3-oxo-dodecanoyl-ACP + proton + Nicotinamide adenine dinucleotide phosphate - reduced ⇌ 10-methyl-3-hydroxy-dodecanoyl-ACP + Nicotinamide adenine dinucleotide phosphate  (cytosol)
   Genes: ERR2230068.contigs.RAST.CDS.2726 or ERR2230068.contigs.RAST.CDS.2933
   MetaNetX MNXR27646

55. 10-methyl-3-hydroxy-dodecanoyl-ACP hydro-lyase (3HAD10M12), EC 4.2.1.59
   10-methyl-3-hydroxy-dodecanoyl-ACP → 10-methyl-trans-dodec-2-enoyl-ACP + Water  (cytosol)
   MetaNetX MNXR27647

56. 10-methyl-trans-dodec-2-enoyl-ACPNAD+ oxidoreductase (A-specific) (EAR10M12x), EC 1.3.1.9
   10-methyl-trans-dodec-2-enoyl-ACP + proton + Nicotinamide adenine dinucleotide - reduced → 10-methyl-dodecanoyl-ACP + Nicotinamide adenine dinucleotide  (cytosol)
   MetaNetX MNXR27710

57. 10-methyl-dodecanoyl-ACPmalonyl-[acyl-carrier-protein] C-acyltransferase (decarboxylating) (3OAS10M12), EC 2.3.1.41
   10-methyl-dodecanoyl-ACP + proton + Malonyl-[acyl-carrier protein] → 12-methyl-3-oxo-tetra-decanoyl-ACP + acyl carrier protein + Carbon dioxide  (cytosol)
   Genes: ERR2230068.contigs.RAST.CDS.2934 and ERR2230068.contigs.RAST.CDS.2930
   MetaNetX MNXR47558

58. 12-methyl-3-oxo-tetra-decanoyl-ACPNADP+ oxidoreductase (3OAR12M14), EC 1.1.1.100
   12-methyl-3-oxo-tetra-decanoyl-ACP + proton + Nicotinamide adenine dinucleotide phosphate - reduced ⇌ 12-methyl-3-hydroxy-tetra-decanoyl-ACP + Nicotinamide adenine dinucleotide phosphate  (cytosol)
   Genes: ERR2230068.contigs.RAST.CDS.2933 or ERR2230068.contigs.RAST.CDS.2726
   MetaNetX MNXR27650

59. 12-methyl-3-hydroxy-tetra-decanoyl-ACP hydro-lyase (3HAD12M14), EC 4.2.1.59
   12-methyl-3-hydroxy-tetra-decanoyl-ACP → 12-methyl-trans-tetra-dec-2-enoyl-ACP + Water  (cytosol)
   MetaNetX MNXR27651

60. 12-methyl-trans-tetra-dec-2-enoyl-ACPNAD+ oxidoreductase (A-specific) (EAR12M14x), EC 1.3.1.9
   12-methyl-trans-tetra-dec-2-enoyl-ACP + proton + Nicotinamide adenine dinucleotide - reduced → 12-methyl-tetra-decanoyl-ACP + Nicotinamide adenine dinucleotide  (cytosol)
   MetaNetX MNXR27711

61. 12-methyl-tetra-decanoyl-ACPmalonyl-[acyl-carrier-protein] C-acyltransferase (decarboxylating) (3OAS12M14), EC 2.3.1.41
   12-methyl-tetra-decanoyl-ACP + proton + Malonyl-[acyl-carrier protein] → 14-methyl-3-oxo-hexa-decanoyl-ACP + acyl carrier protein + Carbon dioxide  (cytosol)
   Genes: ERR2230068.contigs.RAST.CDS.2934 and ERR2230068.contigs.RAST.CDS.2930
   MetaNetX MNXR47559

62. 14-methyl-3-oxo-hexa-decanoyl-ACPNADP+ oxidoreductase (3OAR14M16), EC 1.1.1.100
   14-methyl-3-oxo-hexa-decanoyl-ACP + proton + Nicotinamide adenine dinucleotide phosphate - reduced ⇌ 14-methyl-3-hydroxy-hexa-decanoyl-ACP + Nicotinamide adenine dinucleotide phosphate  (cytosol)
   Genes: ERR2230068.contigs.RAST.CDS.2726 or ERR2230068.contigs.RAST.CDS.2933
   MetaNetX MNXR27654

63. 14-methyl-3-hydroxy-hexa-decanoyl-ACP hydro-lyase (3HAD14M16), EC 4.2.1.59
   14-methyl-3-hydroxy-hexa-decanoyl-ACP → 14-methyl-trans-hexa-dec-2-enoyl-ACP + Water  (cytosol)
   MetaNetX MNXR27655

64. 14-methyl-trans-hexa-dec-2-enoyl-ACPNAD+ oxidoreductase (A-specific) (EAR14M16x), EC 1.3.1.9
   14-methyl-trans-hexa-dec-2-enoyl-ACP + proton + Nicotinamide adenine dinucleotide - reduced → 14-methyl-hexa-decanoyl-ACP + Nicotinamide adenine dinucleotide  (cytosol)
   MetaNetX MNXR27712

65. 4-methyl-pentanoyl-ACPmalonyl-[acyl-carrier-protein] C-acyltransferase (decarboxylating) (3OAS4M5), EC 2.3.1.41
   4-methyl-pentanoyl-ACP + proton + Malonyl-[acyl-carrier protein] → 6-methyl-3-oxo-heptanoyl-ACP + acyl carrier protein + Carbon dioxide  (cytosol)
   Genes: ERR2230068.contigs.RAST.CDS.2930 and ERR2230068.contigs.RAST.CDS.2934
   MetaNetX MNXR47569

66. 6-methyl-3-oxo-heptanoyl-ACPNADP+ oxidoreductase (3OAR6M7), EC 1.1.1.100
   6-methyl-3-oxo-heptanoyl-ACP + proton + Nicotinamide adenine dinucleotide phosphate - reduced ⇌ 6-methyl-3-hydroxy-heptanoyl-ACP + Nicotinamide adenine dinucleotide phosphate  (cytosol)
   Genes: ERR2230068.contigs.RAST.CDS.2726 or ERR2230068.contigs.RAST.CDS.2933
   MetaNetX MNXR27688

67. 3-oxoacyl-[acyl-carrier-protein] synthase (n-C6:0) (3OAS60), EC 2.3.1.41
   Butyryl-ACP (n-C4:0ACP) + proton + Malonyl-[acyl-carrier protein] → 3-Oxohexanoyl-[acyl-carrier protein] + acyl carrier protein + Carbon dioxide  (cytosol)
   Genes: ERR2230068.contigs.RAST.CDS.2934 and ERR2230068.contigs.RAST.CDS.2930
   MetaNetX MNXR81385

68. 3-oxoacyl-[acyl-carrier-protein] reductase (n-C6:0) (3OAR60), EC 1.1.1.100
   3-Oxohexanoyl-[acyl-carrier protein] + proton + Nicotinamide adenine dinucleotide phosphate - reduced ⇌ (R)-3-Hydroxyhexanoyl-[acyl-carrier protein] + Nicotinamide adenine dinucleotide phosphate  (cytosol)
   Genes: ERR2230068.contigs.RAST.CDS.2933 or ERR2230068.contigs.RAST.CDS.2726
   MetaNetX MNXR68190

69. 6-methyl-heptanoyl-ACPmalonyl-[acyl-carrier-protein] C-acyltransferase (decarboxylating) (3OAS6M7), EC 2.3.1.41
   6-methyl-heptanoyl-ACP + proton + Malonyl-[acyl-carrier protein] → 8-methyl-3-oxo-nonanoyl-ACP + acyl carrier protein + Carbon dioxide  (cytosol)
   Genes: ERR2230068.contigs.RAST.CDS.2930 and ERR2230068.contigs.RAST.CDS.2934
   MetaNetX MNXR47570

70. 8-methyl-3-oxo-nonanoyl-ACPNADP+ oxidoreductase (3OAR8M9), EC 1.1.1.100
   8-methyl-3-oxo-nonanoyl-ACP + proton + Nicotinamide adenine dinucleotide phosphate - reduced ⇌ 8-methyl-3-hydroxy-nonanoyl-ACP + Nicotinamide adenine dinucleotide phosphate  (cytosol)
   Genes: ERR2230068.contigs.RAST.CDS.2726 or ERR2230068.contigs.RAST.CDS.2933
   MetaNetX MNXR27692

71. 3-oxoacyl-[acyl-carrier-protein] synthase (n-C8:0) (3OAS80), EC 2.3.1.41
   proton + Hexanoyl-ACP (n-C6:0ACP) + Malonyl-[acyl-carrier protein] → 3-Oxooctanoyl-[acyl-carrier protein] + acyl carrier protein + Carbon dioxide  (cytosol)
   Genes: ERR2230068.contigs.RAST.CDS.2930 and ERR2230068.contigs.RAST.CDS.2934
   MetaNetX MNXR81386

72. 3-oxoacyl-[acyl-carrier-protein] reductase (n-C8:0) (3OAR80), EC 1.1.1.100
   3-Oxooctanoyl-[acyl-carrier protein] + proton + Nicotinamide adenine dinucleotide phosphate - reduced ⇌ (R)-3-Hydroxyoctanoyl-[acyl-carrier protein] + Nicotinamide adenine dinucleotide phosphate  (cytosol)
   Genes: ERR2230068.contigs.RAST.CDS.2726 or ERR2230068.contigs.RAST.CDS.2933
   MetaNetX MNXR68191

73. 8-methyl-nonanoyl-ACPmalonyl-[acyl-carrier-protein] C-acyltransferase (decarboxylating) (3OAS8M9), EC 2.3.1.41
   8-methyl-nonanoyl-ACP + proton + Malonyl-[acyl-carrier protein] → 10-methyl-3-oxo-undecanoyl-ACP + acyl carrier protein + Carbon dioxide  (cytosol)
   Genes: ERR2230068.contigs.RAST.CDS.2930 and ERR2230068.contigs.RAST.CDS.2934
   MetaNetX MNXR47571

74. 10-methyl-3-oxo-undecanoyl-ACPNADP+ oxidoreductase (3OAR10M11), EC 1.1.1.100
   10-methyl-3-oxo-undecanoyl-ACP + proton + Nicotinamide adenine dinucleotide phosphate - reduced ⇌ 10-methyl-3-hydroxy-undecanoyl-ACP + Nicotinamide adenine dinucleotide phosphate  (cytosol)
   Genes: ERR2230068.contigs.RAST.CDS.2726 or ERR2230068.contigs.RAST.CDS.2933
   MetaNetX MNXR27696

75. 3-hydroxyacyl-CoA ((R)-3-hydroxybutanoyl-CoA) (ECOAH1R), EC 4.2.1.55
   (R)-3-hydroxybutanoyl-CoA(4-) ⇌ crotonoyl-CoA(4-) + Water  (cytosol)
   Genes: ERR2230068.contigs.RAST.CDS.913
   MetaNetX MNXR154

76. Fatty-Acid- Coenzyme A Ligase (Tetradecanoate) (FACOAL140i), EC 6.2.1.3
   ATP + Coenzyme A + tetradecanoate (n-C14:0) → AMP + Diphosphate + Tetradecanoyl-CoA (n-C14:0CoA)  (cytosol)
   Genes: ERR2230068.contigs.RAST.CDS.1034

77. C160 Fatty Acid Activation (FACOAL160i), EC 6.2.1.3
   ATP + Coenzyme A + Hexadecanoate (n-C16:0) → AMP + Palmitoyl-CoA (n-C16:0CoA) + Diphosphate  (cytosol)
   Genes: ERR2230068.contigs.RAST.CDS.1034

78. Fatty-Acid- Coenzyme A Ligase (Hexadecenoate) (FACOAL161)
   ATP + Coenzyme A + Hexadecenoate (n-C16:1) ⇌ AMP + Hexadecenoyl-CoA (n-C16:1CoA) + Diphosphate  (cytosol)
   Genes: ERR2230068.contigs.RAST.CDS.1034
   MetaNetX MNXR99156

79. C180 Fatty Acid Activation (FACOAL180i), EC 6.2.1.3
   ATP + Coenzyme A + octadecanoate (n-C18:0) → AMP + Diphosphate + Stearoyl-CoA (n-C18:0CoA)  (cytosol)
   Genes: ERR2230068.contigs.RAST.CDS.1034

80. C181 Fatty Acid Activation (FACOAL181i), EC 6.2.1.3
   ATP + Coenzyme A + octadecenoate (n-C18:1) → AMP + Octadecenoyl-CoA (n-C18:1CoA) + Diphosphate  (cytosol)
   Genes: ERR2230068.contigs.RAST.CDS.1034

81. fatty-acid--CoA ligase (ANTEISO15) (FACOALAI15), EC 6.2.1.3
   ATP + Coenzyme A + Fatty acid (Anteiso-C15:0) ⇌ fa4coa,Anteiso-C15:0 CoA Anteisopentadecanoyl-CoA + AMP + Diphosphate  (cytosol)
   Genes: ERR2230068.contigs.RAST.CDS.1034
   MetaNetX MNXR27602

82. fatty-acid--CoA ligase (ANTEISO17) (FACOALAI17), EC 6.2.1.3
   ATP + Coenzyme A + Fatty acid (Anteiso-C17:0) ⇌ fa12coa,Anteiso-C17:0 CoA Anteisoheptadecanoyl-CoA + AMP + Diphosphate  (cytosol)
   Genes: ERR2230068.contigs.RAST.CDS.1034
   MetaNetX MNXR27605

83. fatty-acid--CoA ligase (ISO14) (FACOALI14), EC 6.2.1.3
   ATP + Coenzyme A + Fatty acid (Iso-C14:0) ⇌ AMP + fa1coa,Iso-C14:0 CoA Isotetradecanoyl-CoA + Diphosphate  (cytosol)
   Genes: ERR2230068.contigs.RAST.CDS.1034
   MetaNetX MNXR27601

84. fatty-acid--CoA ligase (ISO15) (FACOALI15), EC 6.2.1.3
   ATP + Coenzyme A + Fatty acid (Iso-C15:0) ⇌ AMP + fa3coa,Iso-C15:0 CoA Isopentadecanoyl-CoA + Diphosphate  (cytosol)
   Genes: ERR2230068.contigs.RAST.CDS.1034
   MetaNetX MNXR27603

85. fatty-acid--CoA ligase (ISO16) (FACOALI16), EC 6.2.1.3
   ATP + Coenzyme A + Fatty acid (iso-C16:0) ⇌ AMP + fa6coa,Iso-C16:0 CoA Isohexadecanoyl-CoA + Diphosphate  (cytosol)
   Genes: ERR2230068.contigs.RAST.CDS.1034
   MetaNetX MNXR27604

86. fatty-acid--CoA ligase (ISO17) (FACOALI17), EC 6.2.1.3
   ATP + Coenzyme A + Fatty acid (Iso-C17:0) ⇌ AMP + fa11coa, Iso-C17:0 CoA Isoheptadecanoyl-CoA + Diphosphate  (cytosol)
   Genes: ERR2230068.contigs.RAST.CDS.1034
   MetaNetX MNXR27606

87. beta-ketoacyl-ACP synthase (KAS14), EC 2.3.1.41
   Acetyl-ACP + proton + Malonyl-[acyl-carrier protein] → acyl carrier protein + Acetoacetyl-ACP + Carbon dioxide  (cytosol)
   Genes: ERR2230068.contigs.RAST.CDS.2930 and ERR2230068.contigs.RAST.CDS.2934
   MetaNetX MNXR83172

88. 3-oxoacyl-[acyl-carrier-protein] reductase (n-C4:0) (3OAR40), EC 1.1.1.100
   Acetoacetyl-ACP + proton + Nicotinamide adenine dinucleotide phosphate - reduced ⇌ (3R)-3-Hydroxyacyl-[acyl-carrier protein] + Nicotinamide adenine dinucleotide phosphate  (cytosol)
   Genes: ERR2230068.contigs.RAST.CDS.2933 or ERR2230068.contigs.RAST.CDS.2726
   MetaNetX MNXR74285

89. b-ketoacyl synthetase (n-C18:1), reversed (KAS17rev), EC 2.3.1.41
   8 Carbon dioxide + 9 Coenzyme A + 7 Water + 15 Nicotinamide adenine dinucleotide phosphate + octadecenoate (n-C18:1) → Acetyl-CoA + 22 proton + 8 Malonyl-CoA + 15 Nicotinamide adenine dinucleotide phosphate - reduced  (cytosol)
   MetaNetX MNXR94319